Ascorbate and aldarate metabolism in Neisseria lactamica (strain 020-06)
Subsystem of Path2Models BMID000000141558, a genome-scale metabolic model of Neisseria lactamica (strain 020-06). It holds 1 reaction and 1 gene.
The model assigns no subsystems; reactions are grouped by the KEGG pathway of their KEGG reaction, so a group may be only a fragment of its pathway. Arrows are two-way because the pipeline did not curate directions.

reaction | equation | compartment | EC | gene rule | PMID
MNXR60472_i: R07671 | ascorbate + Protein N(pi)-phospho-L-histidine <=> Protein histidine + L-ascorbate-6-phosphate | intracellular | 2.7.1.69 | NLA_2790 | -